One subsystem of KBase model GCF_000157355.2, a genome-scale metabolic model of Enterococcus casseliflavus EC20: 18 reactions and 21 genes.
The model file names no subsystems; reactions are grouped by the subsystem or pathway that their identifiers have in BiGG, VMH, KEGG or MetaCyc, so a group may be only a fragment of its pathway.

reaction | equation | compartment | EC | gene rule | PMID
ATP:L-aspartate 4-phosphotransferase | ATP + L-Aspartate <=> ADP + 4-Phospho-L-aspartate | cytosol | 2.7.2.4 | ECBG_RS03180 | -
L-Aspartate-4-semialdehyde:NADP+ oxidoreductase (phosphorylating) | NADPH + H+ + 4-Phospho-L-aspartate => NADP + Phosphate + L-Aspartate4-semialdehyde | cytosol | 1.2.1.11 | ECBG_RS13050 | -
L-Homoserine:NAD+ oxidoreductase | NAD + L-Homoserine <=> NADH + H+ + L-Aspartate4-semialdehyde | cytosol | 1.1.1.3 | ECBG_RS06560 | -
L-Homoserine:NADP+ oxidoreductase | NADP + L-Homoserine <=> NADPH + H+ + L-Aspartate4-semialdehyde | cytosol | 1.1.1.3 | ECBG_RS06560 | -
ATP:(R)-glycerate 3-phosphotransferase | ATP + Glycerate <=> ADP + H+ + 3-Phosphoglycerate | cytosol | 2.7.1.31 | ECBG_RS06085 | -
3-Phospho-D-glycerate:NAD+ 2-oxidoreductase | NAD + 3-Phosphoglycerate <=> NADH + H+ + 3-Phosphonooxypyruvate | cytosol | 1.1.1.95 | ECBG_RS10280 and ECBG_RS05020 and ECBG_RS12100 and ECBG_RS13080 | -
3-Phosphoserine:2-oxoglutarate aminotransferase | 2-Oxoglutarate + phosphoserine <=> L-Glutamate + 3-Phosphonooxypyruvate | cytosol | 2.6.1.52 | ECBG_RS13085 | -
ATP:L-homoserine O-phosphotransferase | ATP + L-Homoserine <=> ADP + H+ + O-Phospho-L-homoserine | cytosol | 2.7.1.39 | ECBG_RS06570 | -
O-phospho-L-homoserine phosphate-lyase (adding water;L-threonine-forming) | H2O + O-Phospho-L-homoserine => Phosphate + L-Threonine | cytosol | 4.2.3.1, 4.2.99.2 | ECBG_RS06565 | -
L-threonine ammonia-lyase (2-oxobutanoate-forming) | L-Threonine => NH3 + 2-Oxobutyrate | cytosol | 4.3.1.19 | ECBG_RS09690 or ECBG_RS10745 | -
L-cystathionine cysteine-lyase (deaminating; 2-oxobutanoate-forming) | H2O + Cystathionine => NH3 + L-Cysteine + 2-Oxobutyrate | cytosol | 4.4.1.1 | ECBG_RS07100 | -
Succinyl-CoA:glycine C-succinyl-transferase(decarboxylating) | Glycine + H+ + Succinyl-CoA => CoA + CO2 + 5-Aminolevulinate | cytosol | 2.3.1.37 | - | -
L-serine ammonia-lyase | L-Serine => NH3 + Pyruvate | cytosol | 4.2.1.13, 4.3.1.17, 4.3.1.19 | ECBG_RS09720 and ECBG_RS09725 | -
L-Serine:pyruvate aminotransferase | Pyruvate + L-Serine <=> L-Alanine + Hydroxypyruvate | cytosol | 2.6.1.51 | ECBG_RS04175 | -
dihydrolipoylprotein:NAD+ oxidoreductase | NAD + Dihydrolipolprotein <=> NADH + H+ + Lipoylprotein | cytosol | 1.8.1.4 | ECBG_RS13895 or ECBG_RS13895 | -
5,10-Methylenetetrahydrofolate:glycine hydroxymethyltransferase | H2O + Glycine + 5-10-Methylenetetrahydrofolate <=> L-Serine + Tetrahydrofolate | cytosol | 2.1.2.1 | ECBG_RS13965 | -
L-serine hydro-lyase [adding 1-C-(indol-3-yl)glycerol 3-phosphate; L-tryptophan and glyceraldehyde-3-phosphate-forming] | L-Serine + Indoleglycerol phosphate => H2O + L-Tryptophan + Glyceraldehyde3-phosphate | cytosol | 4.2.1.20 | ECBG_RS06140 and ECBG_RS06135 | -
S-aminomethyldihydrolipoylprotein:(6S)-tetrahydrofolate aminomethyltransferase (ammonia-forming) | Tetrahydrofolate + S-Aminomethyldihydrolipoylprotein => NH3 + 5-10-Methylenetetrahydrofolate + Dihydrolipolprotein | cytosol | 2.1.2.10 | ECBG_RS13895 | -

Genes: ECBG_RS09720, ECBG_RS09725, ECBG_RS13895, ECBG_RS03180, ECBG_RS06085, ECBG_RS13965, ECBG_RS06560, ECBG_RS13050, ECBG_RS09690, ECBG_RS10745, ECBG_RS04175, ECBG_RS06570, ECBG_RS06565, ECBG_RS10280, ECBG_RS05020, ECBG_RS12100, ECBG_RS13080, ECBG_RS07100, ECBG_RS06140, ECBG_RS06135, ECBG_RS13085

Subsystem: Glycine, serine and threonine metabolism